One subsystem of AGORA2 Clostridium colicanis DSM 13634, a genome-scale metabolic model of Clostridium colicanis DSM 13634, version 2.01: 6 reactions and 9 genes.

1. Alanine Racemase, EC 5.1.1.1
   L-alanine <-> D-alanine  (cytosol)
   Genes: CLCOL_RS09670

2. D-alanine--D-alanine ligase (EC 6.3.2.4)
   2 D-alanine + ATP -> ADP + D-Alanyl-D-alanine + H+ + phosphate  (cytosol)

3. Argininosuccinate Synthase, EC 6.3.4.5
   L-aspartate + ATP + L-citrulline -> AMP + N(omega)-(L-Arginino)succinate + H+ + Diphosphate  (cytosol)
   Genes: CLCOL_RS08730

4. Argininosuccinate Lyase, EC 4.3.2.1
   N(omega)-(L-Arginino)succinate <-> L-arginine + Fumarate  (cytosol)
   Genes: CLCOL_RS08735

5. asparagine synthetase, EC 6.3.1.1
   L-aspartate + ATP + Ammonium -> AMP + L-asparagine + H+ + Diphosphate  (cytosol)
   Genes: CLCOL_RS09785

6. Aspartate Transaminase, EC 2.6.1.1
   2-Oxoglutarate + L-aspartate <-> L-glutamate + Oxaloacetate  (cytosol)
   Genes: CLCOL_RS09935 or CLCOL_RS05840 or CLCOL_RS02865 or CLCOL_RS08570 or CLCOL_RS02470

Genes: CLCOL_RS09670, CLCOL_RS08735, CLCOL_RS08730, CLCOL_RS09785, CLCOL_RS09935, CLCOL_RS05840, CLCOL_RS02865, CLCOL_RS08570, CLCOL_RS02470

Subsystem: Alanine and aspartate metabolism